Glycolysis/gluconeogenesis in Enterococcus faecalis TX4000
Subsystem of AGORA2 Enterococcus faecalis TX4000, a genome-scale metabolic model of Enterococcus faecalis TX4000, version 2.01. It holds 35 reactions and 68 genes.

1. 6-phospho-beta-glucosidase, EC 3.2.1.86
   Water + Salicin 6-phosphate => 2-(Hydroxymethyl)phenol + D-Glucose 6-phosphate  (cytosol)
   Genes: HMPREF9496_RS08480 or HMPREF9496_RS08105 or WP_002357694.1 or WP_002385400.1 or HMPREF9496_RS06825 or WP_002363974.1 or HMPREF9496_RS12665 or WP_002385409.1 or HMPREF9496_RS08110 or HMPREF9496_RS16310 or WP_002355183.1 or WP_002388378.1 or HMPREF9496_RS11670

2. alpha-D-Glucose 6-phosphate ketol-isomerase, EC 5.3.1.9
   D-Glucose 6-phosphate <=> beta-D-glucose 6-phosphate  (cytosol)
   Genes: WP_002357685.1 or HMPREF9496_RS08455

3. beta-D-Glucose 6-phosphate ketol-isomerase, EC 5.3.1.9
   beta-D-glucose 6-phosphate <=> D-Fructose 6-phosphate  (cytosol)
   Genes: HMPREF9496_RS08455 or WP_002357685.1

4. Phosphofructokinase, EC 2.7.1.11
   ATP + D-Fructose 6-phosphate => ADP + D-Fructose 1,6-bisphosphate + proton  (cytosol)
   Genes: 749493.3.1325_22.peg

5. Fructose-Bisphosphate Aldolase, EC 4.1.2.13
   D-Fructose 1,6-bisphosphate <=> Dihydroxyacetone phosphate + Glyceraldehyde 3-phosphate  (cytosol)
   Genes: 749493.3.258_5.peg

6. Triose-Phosphate Isomerase, EC 5.3.1.1
   Dihydroxyacetone phosphate <=> Glyceraldehyde 3-phosphate  (cytosol)
   Genes: 749493.3.1771_45.peg or 749493.3.2023_45.peg

7. Glyceraldehyde-3-Phosphate Dehydrogenase, EC 1.2.1.12, 1.2.1.59
   Glyceraldehyde 3-phosphate + Nicotinamide adenine dinucleotide + hydrogenphosphate <=> 3-Phospho-D-glyceroyl phosphate + proton + Nicotinamide adenine dinucleotide - reduced  (cytosol)

8. Diphosphoglyceromutase, EC 5.4.2.4
   3-Phospho-D-glyceroyl phosphate <=> 2,3-bisphosphonato-D-glycerate(5-) + proton  (cytosol)
   Genes: HMPREF9496_RS07465

9. Phosphoglycerate Kinase, EC 2.7.2.3
   3-Phospho-D-glycerate + ATP <=> 3-Phospho-D-glyceroyl phosphate + ADP  (cytosol)
   Genes: 749493.3.2024_30.peg

10. Fructose-Bisphosphatase, EC 3.1.3.11
   D-Fructose 1,6-bisphosphate + Water => D-Fructose 6-phosphate + hydrogenphosphate  (cytosol)
   Genes: 749493.3.1385_9.peg

11. Glucose-6-Phosphate Isomerase, EC 5.3.1.9
   D-Glucose 6-phosphate <=> D-Fructose 6-phosphate  (cytosol)
   Genes: 749493.3.991_27.peg

12. phosphoglucomutase, EC 5.4.2.2
   beta D-Glucose 1-phosphate <=> beta-D-glucose 6-phosphate  (cytosol)
   Genes: (HMPREF9496_RS16530 or WP_002385183.1 or HMPREF9496_RS09695 or WP_002355844.1) or (HMPREF9496_RS09695 or WP_002385183.1 or WP_002355844.1 or HMPREF9496_RS16530)

13. Phosphoglucomutase, EC 5.4.2.2, 5.4.2.5, 5.4.2.8
   D-Glucose 1-phosphate <=> D-Glucose 6-phosphate  (cytosol)
   Genes: (WP_002384903.1 or WP_002362190.1) or (HMPREF9496_RS09695 or WP_002385183.1 or WP_002355844.1 or HMPREF9496_RS16530)

14. Salicin 6 phosphate glucohydrolase, EC 3.2.1.86
   Water + Salicin 6-phosphate => 2-(Hydroxymethyl)phenol + beta-D-glucose 6-phosphate  (cytosol)
   Genes: (HMPREF9496_RS08105 or HMPREF9496_RS08480 or WP_002363974.1 or WP_002385400.1 or HMPREF9496_RS06825 or HMPREF9496_RS12665 or WP_002357694.1 or WP_002355183.1 or WP_002385409.1 or HMPREF9496_RS08110 or HMPREF9496_RS16310 or WP_002388378.1 or HMPREF9496_RS11670) or (HMPREF9496_RS11670 or WP_002388378.1 or HMPREF9496_RS12665 or WP_002385400.1 or WP_002363974.1 or HMPREF9496_RS06825 or WP_002357694.1 or WP_002355183.1 or WP_002385409.1 or HMPREF9496_RS08110 or HMPREF9496_RS16310 or HMPREF9496_RS08105 or HMPREF9496_RS08480)

15. Arbutin 6-phosphate glucohydrolase, EC 3.2.1.86
   Arbutin 6-phosphate + Water => D-Glucose 6-phosphate + Hydroquinone  (cytosol)
   Genes: HMPREF9496_RS08105 or HMPREF9496_RS08480 or WP_002355183.1 or WP_002385409.1 or HMPREF9496_RS08110 or HMPREF9496_RS16310 or WP_002363974.1 or WP_002385400.1 or HMPREF9496_RS12665 or HMPREF9496_RS06825 or WP_002357694.1 or WP_002388378.1 or HMPREF9496_RS11670

16. Arbutin 6-phosphate glucohydrolase, EC 3.2.1.86
   Arbutin 6-phosphate + Water => beta-D-glucose 6-phosphate + Hydroquinone  (cytosol)
   Genes: (WP_002363974.1 or WP_002385400.1 or HMPREF9496_RS12665 or HMPREF9496_RS06825 or WP_002357694.1 or WP_002355183.1 or WP_002385409.1 or HMPREF9496_RS16310 or HMPREF9496_RS08110 or HMPREF9496_RS08105 or HMPREF9496_RS08480 or WP_002388378.1 or HMPREF9496_RS11670) or (HMPREF9496_RS11670 or WP_002388378.1 or WP_002385409.1 or HMPREF9496_RS16310 or HMPREF9496_RS08110 or WP_002355183.1 or WP_002357694.1 or HMPREF9496_RS06825 or WP_002385400.1 or WP_002363974.1 or HMPREF9496_RS12665 or HMPREF9496_RS08480 or HMPREF9496_RS08105)

17. alpha-D-Hexose 1-phosphate 1,6-phosphomutase
   alpha-D-Hexose 1-phosphate <=> alpha-D-Hexose 6-phosphate  (cytosol)
   Genes: WP_002385183.1 or WP_002355844.1 or HMPREF9496_RS09695 or HMPREF9496_RS16530

18. alcohol dehydrogenase (ethanol), EC 1.1.1.1, 1.1.1.71
   Ethanol + Nicotinamide adenine dinucleotide <=> Acetaldehyde + proton + Nicotinamide adenine dinucleotide - reduced  (cytosol)
   Genes: (HMPREF9496_RS11535 or WP_002388614.1 or WP_002363992.1 or HMPREF9496_RS09415) or (HMPREF9496_RS11535 or WP_002363992.1 or HMPREF9496_RS09415 or WP_002388614.1)

19. Aldehyde Dehydrogenase (Acetaldehyde, NAD), EC 1.2.1.3, 1.2.1.5
   Acetaldehyde + Water + Nicotinamide adenine dinucleotide => Acetate + 2 proton + Nicotinamide adenine dinucleotide - reduced  (cytosol)
   Genes: WP_002361555.1 or WP_002357511.1

20. Acetyl Coenzyme A Synthetase, EC 6.2.1.1
   Acetate + ATP + Coenzyme A => Acetyl-CoA + AMP + Diphosphate  (cytosol)

21. pyruvate dehydrogenase (dihydrolipoamide) reversible, EC 2.3.1.12
   S-Acetyldihydrolipoamide + Coenzyme A <=> Acetyl-CoA + dihydrolipoamide  (cytosol)
   Genes: HMPREF9496_RS08760

22. pyruvate dehydrogenase (dihydrolipoamide dehydrogenase), EC 1.8.1.4
   dihydrolipoamide + Nicotinamide adenine dinucleotide => proton + lipoamide + Nicotinamide adenine dinucleotide - reduced  (cytosol)
   Genes: HMPREF9496_RS11415 or WP_002388568.1 or HMPREF9496_RS08755 or HMPREF9496_RS04300

23. 6-phospho-beta-glucosidase, EC 3.2.1.86
   6-Phospho-beta-D-glucosyl-(1,4)-D-glucose + Water => D-Glucose 6-phosphate + D-glucose  (cytosol)
   Genes: (HMPREF9496_RS08105 or HMPREF9496_RS08480 or WP_002355183.1 or WP_002385409.1 or HMPREF9496_RS08110 or HMPREF9496_RS16310 or WP_002385400.1 or HMPREF9496_RS12665 or WP_002363974.1 or HMPREF9496_RS06825 or WP_002357694.1 or WP_002388378.1 or HMPREF9496_RS11670) or (WP_002388378.1 or HMPREF9496_RS11670 or WP_002355183.1 or HMPREF9496_RS08110 or WP_002385409.1 or HMPREF9496_RS16310 or WP_002385400.1 or WP_002363974.1 or HMPREF9496_RS06825 or HMPREF9496_RS12665 or WP_002357694.1 or HMPREF9496_RS08105 or HMPREF9496_RS08480)

24. aldose 1-epimerase (glucose), reversible, EC 5.1.3.3
   beta D-glucose <=> D-glucose  (cytosol)
   Genes: WP_002392141.1 or HMPREF9496_RS07970 or HMPREF9496_RS09690

25. Hexokinase (D-Glucose:ATP), EC 2.7.1.1, 2.7.1.2
   ATP + D-glucose => ADP + D-Glucose 6-phosphate + proton  (cytosol)
   Genes: HMPREF9496_RS04610 or WP_002356333.1

26. Enolase, EC 4.2.1.11
   D-Glycerate 2-phosphate <=> Water + Phosphoenolpyruvate  (cytosol)
   Genes: 749493.3.2022_3.peg

27. Pyruvate Kinase, EC 2.7.1.40
   ADP + proton + Phosphoenolpyruvate => ATP + Pyruvate  (cytosol)
   Genes: 749493.3.1326_36.peg

28. L-Lactate Dehydrogenase, EC 1.1.1.27
   L-lactate + Nicotinamide adenine dinucleotide <=> proton + Nicotinamide adenine dinucleotide - reduced + Pyruvate  (cytosol)
   Genes: (WP_002358635.1 or HMPREF9496_RS05665 or HMPREF9496_RS13995 or WP_002356251.1) or (HMPREF9496_RS13995 or WP_002358635.1 or HMPREF9496_RS05665 or WP_002356251.1)

29. Pyruvate,phosphate dikinase., EC 2.7.9.1
   ATP + hydrogenphosphate + Pyruvate => AMP + proton + Phosphoenolpyruvate + Diphosphate  (cytosol)
   Genes: WP_002363418.1 or HMPREF9496_RS10025

30. fructose-1-phosphate kinase, EC 2.7.1.56
   ATP + D-Fructose 1-phosphate => ADP + D-Fructose 1,6-bisphosphate + proton  (cytosol)
   Genes: ((HMPREF9496_RS13105 or WP_002355534.1 or WP_002363177.1 or HMPREF9496_RS12950) and (HMPREF9496_RS10715 or HMPREF9496_RS13105 or HMPREF9496_RS12170 or WP_002360117.1 or WP_002363040.1)) or (WP_002384756.1 or HMPREF9496_RS07965)

31. ATPD-glucose 6-phosphotransferase, EC 2.7.1.1
   ATP + beta D-glucose => ADP + beta-D-glucose 6-phosphate + proton  (cytosol)
   Genes: WP_002356333.1 or HMPREF9496_RS04610

32. 3-Phospho-D-erythronate hydro-lyase
   3-Phospho-D-erythronate <=> Water + Phosphoenol-4-deoxy-3-tetrulosonate  (cytosol)
   Genes: WP_002385325.1 or HMPREF9496_RS15830

33. Phosphofructokinase, EC 2.7.1.11
   ATP + D-Tagatose 6-phosphate => ADP + proton + D-Tagatose 1,6-biphosphate  (cytosol)
   Genes: ((HMPREF9496_RS13105 or WP_002355534.1 or WP_002363177.1 or HMPREF9496_RS12950) and (HMPREF9496_RS10715 or HMPREF9496_RS12170 or HMPREF9496_RS13105 or WP_002363040.1 or WP_002360117.1)) or HMPREF9496_RS10130 or HMPREF9496_RS12845 or (HMPREF9496_RS07965 or WP_002384756.1)

34. Phosphoglycerate Mutase, EC 5.4.2.1, 5.4.2.11, 5.4.2.12
   D-Glycerate 2-phosphate <=> 3-Phospho-D-glycerate  (cytosol)
   Genes: 749493.3.2137_33.peg

35. D-Glyceraldehyde:NAD+ Oxidoreductase Ec:1.2.1.3
   D-Glyceraldehyde + Water + Nicotinamide adenine dinucleotide <=> D-glycerate + 2 proton + Nicotinamide adenine dinucleotide - reduced  (cytosol)
   Genes: WP_002357511.1 or WP_002361555.1